# Riboflavin metabolism - Legionella pneumophila Paris (serogroup 1)
KEGG pathway lpp00740
Organism: Legionella pneumophila Paris (serogroup 1) (Prokaryotes > Bacteria > other Gammaproteobacteria > Legionella)
Genes are placed on KEGG's reference pathway by orthology. The organism may not use every step.
Class: Metabolism > Metabolism of cofactors and vitamins

## Riboflavin biosynthesis, plants and bacteria, GTP => riboflavin/FMN/FAD (module M00125, partly present)
1. GTP => 2,5-Diamino-6-(5-phospho-D-ribosylamino)pyrimidin-4(3H)-one. GTP + 4 H2O <=> Formate + 2,5-Diamino-6-(5-phospho-D-ribosylamino)pyrimidin-4(3H)-one + 2 Orthophosphate (R00425, EC 3.5.4.25). Catalysed by 3,4-dihydroxy 2-butanone 4-phosphate synthase / GTP cyclohydrolase II: ribA (lpp1182).
2. 2,5-Diamino-6-(5-phospho-D-ribosylamino)pyrimidin-4(3H)-one => 5-Amino-6-(5'-phosphoribosylamino)uracil. 2,5-Diamino-6-(5-phospho-D-ribosylamino)pyrimidin-4(3H)-one + H2O <=> 5-Amino-6-(5'-phosphoribosylamino)uracil + Ammonia (R03459, EC 3.5.4.26). Catalysed by diaminohydroxyphosphoribosylaminopyrimidine deaminase / 5-amino-6-(5-phosphoribosylamino)uracil reductase: ribD (lpp1180).
3. 5-Amino-6-(5'-phosphoribosylamino)uracil => 5-Amino-6-(5'-phospho-D-ribitylamino)uracil. 5-Amino-6-(5'-phospho-D-ribitylamino)uracil + NADP+ <=> 5-Amino-6-(5'-phosphoribosylamino)uracil + NADPH + H+ (R03458, EC 1.1.1.193). Catalysed by diaminohydroxyphosphoribosylaminopyrimidine deaminase / 5-amino-6-(5-phosphoribosylamino)uracil reductase: ribD.
4. 5-Amino-6-(5'-phospho-D-ribitylamino)uracil => 5-Amino-6-(1-D-ribitylamino)uracil. Reaction R07280. No gene is listed for this step.
5. New starting compound: D-Ribulose 5-phosphate => L-3,4-Dihydroxybutan-2-one 4-phosphate. D-Ribulose 5-phosphate <=> L-3,4-Dihydroxybutan-2-one 4-phosphate + Formate (R07281, EC 4.1.99.12). Catalysed by 3,4-dihydroxy 2-butanone 4-phosphate synthase / GTP cyclohydrolase II: ribA.
6. 5-Amino-6-(1-D-ribitylamino)uracil + L-3,4-Dihydroxybutan-2-one 4-phosphate => 6,7-Dimethyl-8-(D-ribityl)lumazine. 5-Amino-6-(1-D-ribitylamino)uracil + L-3,4-Dihydroxybutan-2-one 4-phosphate <=> 6,7-Dimethyl-8-(D-ribityl)lumazine + 2 H2O + Orthophosphate (R04457, EC 2.5.1.78). Catalysed by 6,7-dimethyl-8-ribityllumazine synthase: ribH (lpp1183).
7. 6,7-Dimethyl-8-(D-ribityl)lumazine => Riboflavin. 2 6,7-Dimethyl-8-(D-ribityl)lumazine <=> Riboflavin + 5-Amino-6-(1-D-ribitylamino)uracil (R00066, EC 2.5.1.9). Catalysed by riboflavin synthase: ribE (lpp1181).
8. Riboflavin => FMN. ATP + Riboflavin <=> ADP + FMN (R00549, EC 2.7.1.26). Catalysed by riboflavin kinase / FMN adenylyltransferase: ribF (lpp0998).
9. FMN => FAD. ATP + FMN <=> Diphosphate + FAD (R00161, EC 2.7.7.2). Catalysed by riboflavin kinase / FMN adenylyltransferase: ribF.

## Further reactions
- Dimethylallyl phosphate + Reduced FMN => Prenylated FMNH2. Dimethylallyl phosphate + Reduced FMN <=> Prenylated FMNH2 + Orthophosphate (R11225, EC 2.5.1.129). Catalysed by flavin prenyltransferase: lpp2942.
